MAG001 (azddzasw/eletromics_project_data), a genome-scale metabolic model of an organism or community that the file does not name: subsystems with one or two reactions
The model file names no subsystems; reactions are grouped by the subsystem or pathway that their identifiers have in BiGG, VMH, KEGG or MetaCyc, so a group may be only a fragment of its pathway.

1. (S)-3-Hydroxybutanoyl-CoA:NADP+ oxidoreductase, EC 1.1.1.157
   NADP + (S)-3-Hydroxybutyryl-CoA <=> NADPH + H+ + Acetoacetyl-CoA  (cytosol)
   Genes: MAG001_13_72
2. Succinyl-CoA:3-oxoadipate CoA-transferase, EC 2.8.3.6
   5 H+ + Succinyl-CoA + 3-Oxoadipate <=> Succinate + 3-Oxoadipyl-CoA  (cytosol)
   Genes: MAG001_2_94 or MAG001_2_95
Subsystem: Benzoate degradation

1. D-arabinose-5-phosphate aldose-ketose-isomerase, EC 5.3.1.13
   D-Arabinose5-phosphate <=> D-Ribulose5-phosphate  (cytosol)
   Genes: MAG001_2_352
Subsystem: superpathway of (Kdo)2-lipid A biosynthesis

1. diphosphate phosphohydrolase, EC 3.6.1.1
   H2O + PPi => 2 Phosphate + H+  (cytosol)
   Genes: MAG001_5_132
Subsystem: (aminomethyl)phosphonate degradation

1. heptosyltransferase I (LPS core synthesis), EC 2.4.-.-
   3 H+ + kdo2-lipid a + ADP-L-glycero-D-manno-heptose <=> ADP + heptosyl-kdo2-lipidA  (cytosol)
   Genes: MAG001_4_6
Subsystem: Lipid A-core biosynthesis (E. coli K-12)

1. ATP:acetate phosphotransferase, EC 2.7.2.1, 2.7.2.15
   ATP + Acetate <=> ADP + Acetylphosphate  (cytosol)
   Genes: MAG001_1_462
Subsystem: Taurine and hypotaurine metabolism

1. 2-deoxy-D-gluconate 3-dehydrogenase, EC 1.1.1.125
   NAD + 2-Deoxy-D-gluconate <=> NADH + H+ + 3-Dehydro-2-deoxy-D-gluconate  (cytosol)
   Genes: MAG001_23_16
Subsystem: 2-deoxy-D-glucose 6-phosphate degradation

1. UDP-N-acetyl-D-mannosamine:N-acetyl-beta-D-glucosaminyldiphosphoundecaprenol beta-1,4-N-acetylmannosaminyltransferase, EC 2.4.1.187
   UDP-N-acetyl-D-mannosamine + Undecaprenyl diphospho N-acetyl-glucosamine <=> UDP + N-Acetyl-beta-D-mannosaminyl-1,4-N-acetyl-D- glucosaminyldiphosphoundecaprenol  (cytosol)
   Genes: MAG001_1_252
Subsystem: poly(ribitol phosphate) wall teichoic acid biosynthesis I (B. subtilis)

1. sn-Glycerol-3-phosphate:NADP+ 2-oxidoreductase, EC 1.1.1.94
   NADP + Glycerol-3-phosphate <=> NADPH + H+ + Glycerone-phosphate  (cytosol)
   Genes: MAG001_1_168
2. sn-Glycerol-3-phosphate:NAD+ 2-oxidoreductase, EC 1.1.1.8, 1.1.1.94
   NAD + Glycerol-3-phosphate <=> NADH + H+ + Glycerone-phosphate  (cytosol)
   Genes: MAG001_1_168
Subsystem: Glycerophospholipid metabolism

1. 2-Phosphonoacetaldehyde phosphonohydrolase, EC 3.11.1.1
   H2O + Phosphonoacetaldehyde => Phosphate + H+ + Acetaldehyde  (cytosol)
   Genes: MAG001_2_9
Subsystem: Phosphonate and phosphinate metabolism

1. L-Aspartate-4-semialdehyde hydro-lyase (adding pyruvate and cyclizing), EC 4.2.1.52
   Pyruvate + L-Aspartate4-semialdehyde => 2 H2O + H+ + Dihydrodipicolinate  (cytosol)
   Genes: MAG001_1_337
Subsystem: L-lysine biosynthesis I

1. glycerol transport in/out via diffusion reversible
   Glycerol [cytosol] <=> Glycerol [extracellular]
   Genes: MAG001_4_129
Subsystem: glycerol degradation I

1. ATP:3'-dephospho-CoA 5-triphosphoribosyltransferase, EC 2.4.2.52, 2.7.8.25
   ATP + Dephospho-CoA => Adenine + 2'-(5''-triphosphoribosyl)-3'-dephospho-CoA  (cytosol)
   Genes: MAG001_8_57
Subsystem: citrate lyase activation

1. Sedoheptulose 1,7-bisphosphate D-glyceraldehyde-3-phosphate-lyase, EC 4.1.2.-, 4.1.2.13
   Sedoheptulose 1,7-bisphosphate <=> Glycerone-phosphate + D-Erythrose4-phosphate  (cytosol)
   Genes: MAG001_1_15 or MAG001_5_195
2. D-Fructose 6-phosphate:D-glyceraldehyde-3-phosphate glycolaldehyde transferase, EC 2.2.1.1
   D-fructose-6-phosphate + Glyceraldehyde3-phosphate <=> D-Xylulose5-phosphate + D-Erythrose4-phosphate  (cytosol)
   Genes: MAG001_4_100 or MAG001_4_99
Subsystem: Carbon fixation in photosynthetic organisms

1. ATP:lipoate adenylyltransferase, EC 2.7.7.63
   ATP + Lipoate => PPi + Lipoyl-AMP  (cytosol)
   Genes: MAG001_7_27 or MAG001_9_58
2. ATP:lipoate adenylyltransferase, EC 2.7.7.63
   ATP + (R)-Lipoic acid => PPi + Lipoyl-AMP  (cytosol)
   Genes: MAG001_7_27 or MAG001_9_58
Subsystem: Lipoic acid metabolism

1. Superoxide:superoxide oxidoreductase, EC 1.15.1.1
   O2 + H2O2 => 2 H+ + 2 O2-  (cytosol)
   Genes: MAG001_5_181
Subsystem: superoxide radicals degradation

1. L-threo-3-Methylaspartate ammonia-lyase, EC 4.3.1.2
   L-threo-3-Methylaspartate <=> NH3 + Mesaconate  (cytosol)
   Genes: MAG001_6_9
2. L-threo-3-Methylaspartate carboxy-aminomethylmutase, EC 5.4.99.1
   L-threo-3-Methylaspartate <=> L-Glutamate  (cytosol)
   Genes: MAG001_6_10 or MAG001_6_12
Subsystem: C5-Branched dibasic acid metabolism

1. GTP 7,8-8,9-dihydrolase, EC 3.5.4.16
   H2O + GTP => Formate + H+ + 7,8-Dihydroneopterin 3'-triphosphate  (cytosol)
   Genes: MAG001_1_533
Subsystem: superpathway of chorismate metabolism

1. L-Tyrosine:2-oxoglutarate aminotransferase, EC 2.6.1.1, 2.6.1.5, 2.6.1.57
   2-Oxoglutarate + L-Tyrosine <=> L-Glutamate + p-hydroxyphenylpyruvate  (cytosol)
   Genes: MAG001_18_28 or MAG001_5_182 or MAG001_11_25 or MAG001_2_165 or MAG001_5_182 or MAG001_23_22 or MAG001_12_9 or MAG001_2_213 or MAG001_14_22 or MAG001_3_255 or MAG001_7_128 or MAG001_1_265 or MAG001_5_182
Subsystem: Ubiquinone and other terpenoid-quinone biosynthesis

1. L-Proline:tRNA(Pro) ligase (AMP-forming), EC 6.1.1.15
   ATP + L-Proline + tRNA(Pro) => PPi + AMP + 2 H+ + L-Prolyl-tRNA(Pro)  (cytosol)
   Genes: MAG001_1_362
Subsystem: Aminoacyl-tRNA biosynthesis

1. 5-Deoxy-glucuranate isomerase, EC 5.3.1.-
   5-Deoxy glucuronic acid <=> DKH  (cytosol)
   Genes: MAG001_2_5
Subsystem: Inositol phosphate metabolism

1. Farnesyl diphosphate:Isopentenyl diphosphate farnesyl cistransferase, EC 2.5.1.-
   Isopentenyldiphosphate + Farnesyldiphosphate => PPi + H+ + trans,trans,cis-Geranylgeranyl diphosphate  (cytosol)
   Genes: MAG001_1_367
Subsystem: rubber biosynthesis

1. Phosphoenolpyruvate:glycerone phosphotransferase, EC 2.7.1.121
   Phosphoenolpyruvate + Glycerone <=> Pyruvate + Glycerone-phosphate  (cytosol)
   Genes: MAG001_10_78 or MAG001_10_79 or MAG001_10_81
Subsystem: glycerol degradation V

1. rxn11040, EC 1.1.1.343, 1.1.1.44
   NAD + 6-Phospho-D-gluconate => NADH + CO2 + D-Ribulose5-phosphate  (cytosol)
   Genes: MAG001_2_241
Subsystem: heterolactic fermentation

1. F(1)-ATPase, EC 3.6.3.14, 7.1.2.2
   ADP [cytosol] + Phosphate [cytosol] + 4 H+ [extracellular] <=> H2O [cytosol] + ATP [cytosol] + 3 H+ [cytosol]
   Genes: MAG001_16_63 or MAG001_2_304 or MAG001_2_66 or (MAG001_2_306 and (MAG001_2_309 or MAG001_16_58) and (MAG001_16_59 or MAG001_2_308) and (MAG001_16_57 or MAG001_2_310) and (MAG001_16_60 or MAG001_2_307)) or MAG001_16_64 or MAG001_2_303
Subsystem: ATP biosynthesis

1. 4-fumarylacetoacetate fumarylhydrolase, EC 3.7.1.2
   H+ + Fumarate + Acetoacetate <=> H2O + Fumarylacetoacetate  (cytosol)
   Genes: MAG001_15_57 or MAG001_1_189
Subsystem: Tyrosine metabolism

1. S-adenosyl-L-methionine:uroporphyrinogen-III C-methyltransferase, EC 2.1.1.107
   S-Adenosyl-L-methionine + UroporphyrinogenIII <=> S-Adenosyl-homocysteine + H+ + Precorrin 1  (cytosol)
   Genes: MAG001_14_31
2. S-adenosyl-L-methionine:precorrin-1 C-methyltransferase, EC 2.1.1.107
   S-Adenosyl-L-methionine + Precorrin 1 <=> S-Adenosyl-homocysteine + Precorrin 2  (cytosol)
   Genes: MAG001_14_31
Subsystem: adenosylcobalamin biosynthesis II (aerobic)

1. Acetoacetate:CoA ligase (AMP-forming), EC 6.2.1.16
   ATP + CoA + Acetoacetate => PPi + AMP + H+ + Acetoacetyl-CoA  (cytosol)
   Genes: MAG001_12_63 or MAG001_6_95 or MAG001_15_10
Subsystem: Butanoate metabolism

1. dihydronicotinamide adenine dinucleotide-coenzyme Q reductase, EC 1.6.5.2, 1.6.5.3, 1.6.5.9
   NADH + H+ + Ubiquinone-8 => NAD + Ubiquinol-8  (cytosol)
   Genes: MAG001_12_14
2. fumarate reductase complex (i.e. FRD, involved in anaerobic respiration, repressed in aerobic respiration), EC 1.3.5.1, 1.3.99.1
   Succinate + Ubiquinone-8 <=> Fumarate + Ubiquinol-8  (cytosol)
   Genes: MAG001_2_171 or MAG001_2_172 or MAG001_2_173
Subsystem: aerobic respiration I (cytochrome c)

1. geranylgeranyl-diphosphate:isopentenyl-diphosphate transtransferase, EC 2.5.1.81
   Isopentenyldiphosphate + Geranylgeranyl diphosphate => PPi + H+ + pendp  (cytosol)
   Genes: MAG001_8_23 or MAG001_1_657
Subsystem: ophiobolin F biosynthesis

1. adenosine 3',5'-bisphosphate,sulfite:oxidized-thioredoxin oxidoreductase (3'-phosphoadenosine-5'-phosphosulfate -forming), EC 1.8.4.8
   3-phosphoadenylylsulfate + trdrd => Adenosine 3-5-bisphosphate + H+ + Sulfite + trdox  (cytosol)
   Genes: MAG001_1_593 or MAG001_1_502
Subsystem: Sulfur metabolism

1. UDP-N-acetyl-D-glucosamine:undecaprenyl-phosphate N-acetyl-D-glucosamine phosphotransferase, EC 2.7.8.33
   UDP-N-acetylglucosamine + Undecaprenylphosphate <=> UMP + Undecaprenyl diphospho N-acetyl-glucosamine  (cytosol)
   Genes: MAG001_2_300
Subsystem: enterobacterial common antigen biosynthesis

1. ATP:selenide, water phosphotransferase, EC 2.7.9.3
   H2O + ATP + Selenide => Phosphate + AMP + 2 H+ + Selenophosphate  (cytosol)
   Genes: MAG001_10_57
Subsystem: Selenocompound metabolism

1. acyl-coenzyme A ligase, EC 6.2.1.3
   ATP + CoA + ocdca => PPi + AMP + H+ + strcoa  (cytosol)
   Genes: MAG001_12_63 or MAG001_6_95 or MAG001_15_10
2. acyl-coenzyme A ligase, EC 6.2.1.3
   ATP + CoA + Myristic acid => PPi + AMP + H+ + Myristoyl-CoA  (cytosol)
   Genes: MAG001_12_63 or MAG001_6_95 or MAG001_15_10
Subsystem: long-chain fatty acid activation

1. 4-Nitrophenyl phosphate phosphohydrolase, EC 3.1.3.1, 3.1.3.2, 3.1.3.41
   H2O + 4-Nitrophenyl phosphate => Phosphate + PNP  (cytosol)
   Genes: MAG001_3_182
Subsystem: Aminobenzoate degradation

1. acyl-[acyl-carrier-protein] synthetase  (n-C10:0), EC 6.2.1.20
   ATP + Decanoate + ACP => PPi + AMP + H+ + Decanoyl-ACP  (cytosol)
   Genes: MAG001_1_453
Subsystem: 9-decynoate biosynthesis

1. L-alanyl-gamma-glutamate epimerase, EC 5.1.1.-, 5.1.1.20
   L-alanine-D-glutamate <=> L-alanine-L-glutamate  (cytosol)
   Genes: MAG001_17_3
Subsystem: muropeptide degradation

1. ATP:Sedoheptulose 7-phosphate 1-phosphotransferase, EC 2.7.1.11
   ATP + Sedoheptulose7-phosphate => ADP + H+ + Sedoheptulose 1,7-bisphosphate  (cytosol)
   Genes: MAG001_12_71
Subsystem: sedoheptulose bisphosphate bypass

1. D-glucose-6-phosphate:NADP+ 1-oxidoreductase, EC 1.1.1.363, 1.1.1.49
   NADP + D-glucose-6-phosphate <=> NADPH + H+ + 6-phospho-D-glucono-1-5-lactone  (cytosol)
   Genes: MAG001_2_240
Subsystem: pentose phosphate pathway (oxidative branch) I

1. propanal:NAD+ oxidoreductase (CoA-acylating), EC 1.2.1.-, 1.2.1.87
   NAD + CoA + Propanal <=> NADH + H+ + Propionyl-CoA  (cytosol)
   Genes: MAG001_17_46
Subsystem: Xylene degradation

1. thiamin phosphate synthase, EC 2.5.1.3
   2 H+ + 4-Amino-2-methyl-5-diphosphomethylpyrimidine + (2R,5Z)-4-methyl-5-[2-(phosphonatooxy)ethylidene]-2,5-dihydro-1,3-thiazole-2-carboxylate => CO2 + PPi + Thiamine phosphate  (cytosol)
   Genes: MAG001_27_8
Subsystem: thiamine diphosphate biosynthesis I (E. coli)

1. ATP:[ThiS] adenylyltransferase, EC 2.7.7.73, 2.7.7.M15
   PPi + Adenylated-ThiS-Proteins => ATP + C-terminal Gly-Gly residue  (cytosol)
   Genes: MAG001_27_7
2. thiazole synthase, EC 2.8.1.10
   2 H2O + H+ + (2R,5Z)-4-methyl-5-[2-(phosphonatooxy)ethylidene]-2,5-dihydro-1,3-thiazole-2-carboxylate + C-terminal Gly-Gly residue => 1-deoxy-D-xylulose5-phosphate + Iminoglycine + C-terminal Gly-NH-CH(2)-C(O)SH residue  (cytosol)
   Genes: MAG001_27_5
Subsystem: thiazole biosynthesis II (aerobic bacteria)

1. rxn41683_c0
   H+ + Molybdopterin + Mo-molybdopterin <=> H2O + bis(molybdenum cofactor)  (cytosol)
   Genes: MAG001_1_704
2. rxn44539_c0, EC 2.7.7.77
   2 GTP + bis(molybdenum cofactor) <=> 2 PPi + bis(guanylyl molybdopterin) cofactor  (cytosol)
   Genes: MAG001_1_704
Subsystem: bis(guanylyl molybdenum cofactor) biosynthesis

1. rxn46694_c0, EC 2.5.1.129
   FMNH2 + DMAP <=> Phosphate + 3,3,4,5-tetramethyl-7-[(2S,3S,4R)-2,3,4-trihydroxy-5-(phosphonatooxy)pentyl]-2,3-dihydro-1H,7H-naphtho[1,8-fg]pteridine-9,11(8H,10H)-dione  (cytosol)
   Genes: MAG001_6_92
Subsystem: prenylated FMNH2 biosynthesis

1. L-lysine:8-amino-7-oxononanoate aminotransferase, EC 2.6.1.105
   L-Lysine + 8-Amino-7-oxononanoate <=> 7-8-Diaminononanoate + Allysine  (cytosol)
   Genes: MAG001_8_83
Subsystem: biotin biosynthesis II

1. rxn42709_c0, EC 4.1.99.19
   NADPH + S-Adenosyl-L-methionine + L-Tyrosine <=> NADP + L-Methionine + p-Cresol + 5'-Deoxyadenosine + Iminoglycine  (cytosol)
   Genes: MAG001_27_6
Subsystem: thiazole biosynthesis I (facultative anaerobic bacteria)

1. MobA, EC 2.7.7.77
   GTP + Mo-molybdopterin <=> PPi + MGD  (cytosol)
   Genes: MAG001_1_704
Subsystem: guanylyl molybdenum cofactor biosynthesis

1. acetyl-CoA:corrinoid protein O-acetyltransferase, EC 2.3.1.169
   Acetyl-CoA + Corrinoid-Fe-S-proteins [c0] <=> CoA + CO + CH3-Co(III)FeSP  (cytosol)
   Genes: MAG001_8_12 or MAG001_3_185
2. rxn40505_c0, EC 1.2.7.4
   H2O + CO + 2 Oxidized-ferredoxins <=> CO2 + 3 H+ + 2 Reduced-ferredoxins  (cytosol)
   Genes: MAG001_8_13 or MAG001_12_13
Subsystem: reductive acetyl coenzyme A pathway I (homoacetogenic bacteria)

1. S-methyl-5'-thioadenosine amidohydrolase, EC 3.5.4.31
   H2O + H+ + 5-Methylthioadenosine => NH3 + 5'-Deoxy-5'-methylthioinosine  (cytosol)
   Genes: MAG001_1_264 or MAG001_1_264
Subsystem: S-methyl-5'-thioadenosine degradation III

1. tungstate transport via ABC system (periplasm), EC 7.3.2.g
   H2O [cytosol] + ATP [cytosol] + tungstate [extracellular] => ADP [cytosol] + Phosphate [cytosol] + H+ [cytosol] + tungstate [cytosol]
   Genes: MAG001_5_135 or MAG001_5_136
Subsystem: bis(tungstenpterin) cofactor biosynthesis

1. rxn43581_c0, EC 1.17.7.3
   H2O + 1-Hydroxy-2-methyl-2-butenyl 4-diphosphate + Oxidized-flavodoxins <=> 2 H+ + 2-C-methyl-D-erythritol2-4-cyclodiphosphate + Reduced-flavodoxins  (cytosol)
   Genes: MAG001_1_363
Subsystem: methylerythritol phosphate pathway I

1. maltodextrin phosphorylase, EC 2.4.1.1
   Phosphate + Maltotetraose => Glucose-1-phosphate + Amylotriose  (cytosol)
   Genes: MAG001_3_176
Subsystem: glycogen degradation I

1. 6-Amino-2-oxohexanoate cyclation
   2-Oxo-6-aminocaproate => H2O + H+ + delta1-Piperideine-2-carboxylate  (cytosol)
Subsystem: Lysine degradation

1. rxn02989
   2-Amino-3-carboxymuconate semialdehyde => H2O + Quinolinate  (cytosol)
Subsystem: Tryptophan metabolism

1. RXN-8243
   H2O2 + 2-Oxo-6-aminocaproate => H2O + CO2 + 5-Aminopentanoate  (cytosol)
Subsystem: L-lysine degradation VII